Fatty acid activation in Corynebacterium bouchesdurhonense SN14
Subsystem of EMBL GEMs Corynebacterium bouchesdurhonense SN14, a genome-scale metabolic model of Corynebacterium bouchesdurhonense SN14. It holds 3 reactions and 4 genes.
The model file names no subsystems; reactions are grouped by the subsystem or pathway that their identifiers have in BiGG, VMH, KEGG or MetaCyc, so a group may be only a fragment of its pathway.

- ATP + CoA + Hexadecanoate (n-C16:0) → AMP + Palmitoyl-CoA (n-C16:0CoA) + Diphosphate in the cytosol. Fatty acid  CoA ligase  hexadecanoate (EC 6.2.1.3), encoded by WP_066524483.1 or WP_066524577.1 or WP_066528796.1 or WP_066529371.1.
- ATP + CoA + Hexadecenoate (n-C16:1) → AMP + Hexadecenoyl-CoA (n-C16:1CoA) + Diphosphate in the cytosol. Fatty acid  CoA ligase  hexadecenoate, encoded by WP_066524577.1 or WP_066528796.1 or WP_066529371.1.
- ATP + CoA + Octadecenoate (n-C18:1) → AMP + Octadecenoyl-CoA (n-C18:1CoA) + Diphosphate in the cytosol. Fatty acid  CoA ligase  octadecenoate, encoded by WP_066524577.1 or WP_066528796.1 or WP_066529371.1.

Genes: WP_066524483.1, WP_066524577.1, WP_066528796.1, WP_066529371.1